One subsystem of iPfu, Genome-scale metabolic model of Pyrococcus furiosus Strain DSM 3638 (zhanglab/GEM-iPfu), a genome-scale metabolic model of an organism or community that the file does not name: 8 reactions.

1. Carbohydrate
   1.56 Starch (n=4) <=> Carbohydrate  (cytosol)

2. Biomass
   0.01 Carbohydrate + 0.04 DNA + 0.05 Lipids + 0.00112 Polyamine + 0.63 Protein + 0.24 RNA + 0.01379 Trace elements <=> Biomass  (cytosol)

3. DNA dry weight
   4.1078 H2O + 4.1078 ATP + 0.60796 dATP + 0.419 dGTP + 0.419 dCTP + 0.60796 dTTP <=> 4.1078 ADP + 4.1078 Phosphate + 2.05391 Diphosphate + DNA  (cytosol)
   Evidence: PMID 11210495

4. Core lipids
   0.1933 2,3-di-O-phytanyl-sn-glycerol-1-phospho-3’-sn-glycerol + 0.1742 2,3-O-phytanyl-sn-glycero-1-phospho-myo-inositol + 0.5287 Glycerol-dialklyl-glycerol-tetraethers <=> Lipids  (cytosol)
   Evidence: PMID 23915818, 16243780
   Note: "experimental measured core lipids in Pfu were only C20 and C40 (supported by pmid: 23915818), for C20 Pfu only contained archaetidylglycerol (AG) and archaetidylinositol (AI)(supported by pmid: 16243780), the composition of C20 vs. C40 (31.2% vs. 68.8%) was introduced from the literature https://doi.org/10.5650/jos.53.41."

5. Polyamine
   0.179 Putrescine + 0.179 Spermidine + 0.5222 Spermine + 0.373 N4-Aminopropylspermidine + 2.9838 N4-Bis(aminopropyl)spermidine <=> Polyamine  (cytosol)
   Note: "polyamines should be positively charged under physiological pH, but now except C21010 other compounds are netural charged."

6. protein dry weight
   15.2485 H2O + 15.2485 GTP + 0.5036 L-Alanyl-tRNA(Ala) + 0.6189 L-Lysine-tRNA (Lys) + 0.7682 L-Leucyl-tRNA(Leu) + 0.4047 L-Arginyl-tRNA(Arg) + 0.547 Glycyl-tRNA(Gly) + 0.1712 L-Methionyl-tRNA (Met) + 0.3718 L-Seryl-tRNA(Ser) + 0.6018 L-Valyl-tRNA(Val) + 0.3268 L-Prolyl-tRNA(Pro) + 0.3043 L-Tyrosyl-tRNA(Tyr) + 0.3351 L-Aspartyl-tRNA(Asp) + 0.6873 L-Glutamyl-tRNA(Glu) + 0.115 L-Histidyl-tRNA(His) + 0.3352 L-Threonyl-tRNA(Thr) + 0.0447 L-Cysteinyl-tRNA(Cys) + 0.6677 L-Isoleucyl-tRNA(Ile) + 0.2635 L-Asparaginyl-tRNA(Asn) + 0.3342 L-Phenylalanyl-tRNA(Phe) + 0.0914 L-Tryptophanyl-tRNA(Trp) + 0.1319 L-glutaminyl-tRNA(gln) <=> 15.2485 Phosphate + 15.2485 GDP + 0.3043 tRNA(Tyr) + 0.5036 tRNA(Ala) + 0.4047 tRNA(Arg) + 0.2635 tRNA(Asn) + 0.3351 tRNA(Asp) + 0.0447 tRNA(Cys) + 0.1319 tRNA(Gln) + 0.6873 tRNA(Glu) + 0.547 tRNA(Gly) + 0.115 tRNA(His) + 0.6677 tRNA(Ile) + 0.7682 tRNA(Leu) + 0.6189 tRNA(Lys) + 0.1712 tRNA(Met) + 0.3342 tRNA(Phe) + 0.3268 tRNA(Pro) + 0.3718 tRNA(Ser) + 0.3352 tRNA(Thr) + 0.0914 tRNA(Trp) + 0.6018 tRNA(Val) + Protein  (cytosol)
   Evidence: PMID 11210495

7. RNA dry weight
   3.9914 H2O + 4.6519 ATP + 0.4847 GTP + 0.3352 CTP + 0.5152 UTP <=> 3.9914 ADP + 3.9914 Phosphate + 1.9957 Diphosphate + RNA  (cytosol)
   Evidence: PMID 11210495

8. Trace element
   0.1595 NAD + 0.0073 NADH + 0.029 NADPH + 0.0073 NADP + 0.0004 Coenzyme A (CoA) + 0.0036 Flavin adenine dinucleotide oxidized (FAD) + 0.0725 AMP + 0.0073 Acetyl-CoA (AcCoA) + 0.2175 UDPglucose + 1.151 Sulfate + 0.0162 Thiamine diphosphate + 0.3272 Calcium + 0.0002 Succinyl-CoA (SucCoA) + 0.0073 5,6,7,8-Tetrahydrofolate (THF) + 12.2683 potassium + 1.3812 Chloride + 0.8179 Ammonium + 0.4907 Ferric ion, (Fe3+) <=> Trace elements  (cytosol)
   Note: "contain cofactors, cation, anion and other trace elements in cell"

Subsystem: "Biomass"